One subsystem of Results_151006_Anaerobic_0.25_iMM904_NADcorrected_1127_FTHFLm_Rintala_Anaerobic (tlawrence3/Tasmanian-Devil), a genome-scale metabolic model of Saccharomyces cerevisiae S288C: 7 reactions.
The model file names no subsystems; reactions are grouped by the subsystem or pathway that their identifiers have in BiGG, VMH, KEGG or MetaCyc, so a group may be only a fragment of its pathway.

1. CO2 vacuolar transport
   CO2 [cytosol] <-> CO2 [vacuole]

2. Glycogen vacuolar  transport  via autophagy
   Glycogen [cytosol] -> Glycogen [vacuole]

3. Glucose transport  vacuolar
   D_Glucose [cytosol] <-> D_Glucose [vacuole]

4. H2O transport  vacuolar
   H2O [cytosol] <-> H2O [vacuole]

5. Phosphatidylethanolamine vacuolar transport  yeast specific
   phosphatidylethanolamine yeast specific [cytosol] <-> phosphatidylethanolamine yeast specific [vacuole]

6. Phosphatidylserine vacuolar transport  yeast specific
   phosphatidylserine yeast specific [cytosol] <-> phosphatidylserine yeast specific [vacuole]

7. Trehalose vacuolar transport via proton symport
   H [cytosol] + Trehalose [cytosol] <-> H [vacuole] + Trehalose [vacuole]

Subsystem: Transport, Vacuolar